Metabolic pathways - Actinotignum timonense (part 2 of 4)
KEGG pathway atim01100
Organism: Actinotignum timonense (Prokaryotes > Bacteria > Actinomycetota > Actinotignum)
Derived from the reference map by orthology, which does not show that the pathway is active here.

## Cysteine biosynthesis, serine => cysteine (module M00021, complete in this genome)
Step 1: L-Serine <=> O-Acetyl-L-serine. L-Serine + Acetyl-CoA <=> O-Acetyl-L-serine + CoA (R00586, EC 2.3.1.30). Catalysed by serine O-acetyltransferase: epsC (CYJ17_0005170).
Step 2: O-Acetyl-L-serine + Hydrogen sulfide <=> L-Cysteine. O-Acetyl-L-serine + Hydrogen sulfide <=> L-Cysteine + Acetate (R00897, EC 2.5.1.47). Catalysed by cysteine synthase: cysK (CYJ17_0005175).

## Phosphate acetyltransferase-acetate kinase pathway, acetyl-CoA => acetate (module M00579, complete in this genome)
Step 1: Acetyl-CoA <=> Acetyl phosphate. Acetyl-CoA + Orthophosphate <=> CoA + Acetyl phosphate (R00230, EC 2.3.1.8). Catalysed by phosphate acetyltransferase: pta (CYJ17_0008360).
Step 2: Acetyl phosphate <=> Acetate. ATP + Acetate <=> ADP + Acetyl phosphate (R00315, EC 2.7.2.1). Catalysed by acetate kinase: CYJ17_0008365.

## Tetrahydrofolate biosynthesis, GTP => THF (module M00126, partly present)
Step 1: GTP <=> Formamidopyrimidine nucleoside triphosphate. GTP + H2O <=> Formamidopyrimidine nucleoside triphosphate (R00428, EC 3.5.4.16). Catalysed by GTP cyclohydrolase IA: folE (CYJ17_0003645).
Step 2: Formamidopyrimidine nucleoside triphosphate <=> 2,5-Diaminopyrimidine nucleoside triphosphate. Formamidopyrimidine nucleoside triphosphate + H2O <=> 2,5-Diaminopyrimidine nucleoside triphosphate + Formate (R05046, EC 3.5.4.16). Catalysed by GTP cyclohydrolase IA: folE.
Step 3: 2,5-Diaminopyrimidine nucleoside triphosphate <=> 2,5-Diamino-6-(5'-triphosphoryl-3',4'-trihydroxy-2'-oxopentyl)-amino-4-oxopyrimidine (R05048, EC 3.5.4.16). Catalysed by GTP cyclohydrolase IA: folE.
Step 4: 2,5-Diamino-6-(5'-triphosphoryl-3',4'-trihydroxy-2'-oxopentyl)-amino-4-oxopyrimidine <=> 7,8-Dihydroneopterin 3'-triphosphate. 7,8-Dihydroneopterin 3'-triphosphate + H2O <=> 2,5-Diamino-6-(5'-triphosphoryl-3',4'-trihydroxy-2'-oxopentyl)-amino-4-oxopyrimidine (R04639, EC 3.5.4.16). Catalysed by GTP cyclohydrolase IA: folE.
Step 5: 7,8-Dihydroneopterin 3'-triphosphate <=> Dihydroneopterin phosphate. Reaction R04638. No gene is listed for this step.
Step 6: Dihydroneopterin phosphate <=> 7,8-Dihydroneopterin. Reaction R04621. No gene is listed for this step.
Step 7: 7,8-Dihydroneopterin <=> 6-(Hydroxymethyl)-7,8-dihydropterin. 7,8-Dihydroneopterin <=> Glycolaldehyde + 6-(Hydroxymethyl)-7,8-dihydropterin (R03504, EC 4.1.2.25). Catalysed by dihydroneopterin aldolase / 2-amino-4-hydroxy-6-hydroxymethyldihydropteridine diphosphokinase: folK (CYJ17_0003655).
Step 8: 6-(Hydroxymethyl)-7,8-dihydropterin <=> 6-Hydroxymethyl-7,8-dihydropterin diphosphate. ATP + 6-(Hydroxymethyl)-7,8-dihydropterin <=> AMP + 6-Hydroxymethyl-7,8-dihydropterin diphosphate (R03503, EC 2.7.6.3). Catalysed by dihydroneopterin aldolase / 2-amino-4-hydroxy-6-hydroxymethyldihydropteridine diphosphokinase: folK.
Step 9: From the product of step 7: 6-(Hydroxymethyl)-7,8-dihydropterin <=> Dihydropteroate. 6-(Hydroxymethyl)-7,8-dihydropterin + 4-Aminobenzoate <=> Dihydropteroate + H2O (R03066, EC 2.5.1.15). Catalysed by dihydropteroate synthase: folP (CYJ17_0003650).
Step 10: From the product of step 8: 6-Hydroxymethyl-7,8-dihydropterin diphosphate <=> Dihydropteroate. 6-Hydroxymethyl-7,8-dihydropterin diphosphate + 4-Aminobenzoate <=> Diphosphate + Dihydropteroate (R03067, EC 2.5.1.15). Catalysed by dihydropteroate synthase: folP.
Step 11: Dihydropteroate <=> Dihydrofolate. ATP + Dihydropteroate + L-Glutamate <=> ADP + Orthophosphate + Dihydrofolate (R02237, EC 6.3.2.12, 6.3.2.17). Catalysed by dihydrofolate synthase / folylpolyglutamate synthase: CYJ17_0005395.
Step 12: Dihydrofolate <=> Tetrahydrofolate. Tetrahydrofolate + NAD+ <=> Dihydrofolate + NADH + H+ (R00936, EC 1.5.1.3). Catalysed by dihydrofolate reductase: CYJ17_0004605. Alternatively: Tetrahydrofolate + NADP+ <=> Dihydrofolate + NADPH + H+ (R00939, EC 1.5.1.3). Catalysed by dihydrofolate reductase: CYJ17_0004605.

## Pentose phosphate pathway (Pentose phosphate cycle) (module M00004, partly present)
Step 1: beta-D-Glucose 6-phosphate <=> D-Glucono-1,5-lactone 6-phosphate. beta-D-Glucose 6-phosphate + NADP+ <=> D-Glucono-1,5-lactone 6-phosphate + NADPH + H+ (R02736, EC 1.1.1.363, 1.1.1.49). Catalysed by glucose-6-phosphate 1-dehydrogenase: zwf (CYJ17_0006970). Alternatively: beta-D-Glucose 6-phosphate + NAD+ <=> D-Glucono-1,5-lactone 6-phosphate + NADH + H+ (R10907, EC 1.1.1.363). Catalysed by glucose-6-phosphate 1-dehydrogenase: zwf.
Step 2: D-Glucono-1,5-lactone 6-phosphate <=> 6-Phospho-D-gluconate. Reaction R02035. No gene is listed for this step.
Step 3: 6-Phospho-D-gluconate <=> D-Ribulose 5-phosphate. 6-Phospho-D-gluconate + NADP+ <=> D-Ribulose 5-phosphate + CO2 + NADPH + H+ (R01528, EC 1.1.1.44). Catalysed by 6-phosphogluconate dehydrogenase: gndA (CYJ17_0002920). Alternatively: 6-Phospho-D-gluconate + NAD+ <=> D-Ribulose 5-phosphate + CO2 + NADH + H+ (R10221, EC 1.1.1.343). Catalysed by 6-phosphogluconate dehydrogenase: gndA.
Step 4: D-Ribulose 5-phosphate <=> D-Xylulose 5-phosphate. Reaction R01529 (rpe), as in step 4 of module M00007.
Step 5: From the product of step 3: D-Ribulose 5-phosphate <=> D-Ribose 5-phosphate. Reaction R01056 (CYJ17_0001095, CYJ17_0005165), as in step 5 of module M00007.
Step 6: D-Ribose 5-phosphate + D-Xylulose 5-phosphate <=> Sedoheptulose 7-phosphate + D-Glyceraldehyde 3-phosphate. Reaction R01641 (tkt), as in step 3 of module M00007.
Step 7: Sedoheptulose 7-phosphate + D-Glyceraldehyde 3-phosphate <=> D-Erythrose 4-phosphate + D-Fructose 6-phosphate. Reaction R08575 (tal), as in step 2 of module M00007.
Step 8: D-Erythrose 4-phosphate + D-Xylulose 5-phosphate <=> D-Fructose 6-phosphate + D-Glyceraldehyde 3-phosphate. Reaction R01067 (tkt), as in step 1 of module M00007.
Step 9: D-Fructose 6-phosphate <=> alpha-D-Glucose 6-phosphate. Reaction R13199 (pgi), as in step 2 of module M00001.
Step 10: alpha-D-Glucose 6-phosphate <=> beta-D-Glucose 6-phosphate (R02739, EC 5.1.3.15, 5.3.1.9). Catalysed by glucose-6-phosphate 1-epimerase: CYJ17_0007040; glucose-6-phosphate isomerase: pgi.

## Methionine biosynthesis, aspartate => homoserine => methionine (module M00017, partly present)
Step 1: L-Aspartate <=> 4-Phospho-L-aspartate. Reaction R00480 (CYJ17_0000335), as in step 1 of module M00526.
Step 2: 4-Phospho-L-aspartate <=> L-Aspartate 4-semialdehyde. Reaction R02291 (CYJ17_0000330), as in step 2 of module M00526.
Step 3: L-Aspartate 4-semialdehyde <=> L-Homoserine. Reaction R01773 (CYJ17_0004040), as in step 3 of module M00018. Alternatively: Reaction R01775 (CYJ17_0004040), as in step 3 of module M00018.
Step 4: L-Homoserine <=> O-Succinyl-L-homoserine. Succinyl-CoA + L-Homoserine <=> CoA + O-Succinyl-L-homoserine (R01777, EC 2.3.1.46). Catalysed by homoserine O-acetyltransferase/O-succinyltransferase: CYJ17_0003605.
Step 5: O-Succinyl-L-homoserine <=> L-Cystathionine. Reaction R03260. No gene is listed for this step.
Step 6: From the product of step 3: L-Homoserine <=> O-Phospho-L-homoserine. Reaction R01771 (thrB), as in step 4 of module M00018.
Step 7: O-Phospho-L-homoserine <=> L-Cystathionine. Reaction R13363. No gene is listed for this step.
Step 8: L-Cystathionine <=> L-Homocysteine. L-Cystathionine + H2O <=> L-Homocysteine + Ammonia + Pyruvate (R01286, EC 4.4.1.13). Catalysed by cysteine-S-conjugate beta-lyase: CYJ17_0000500.
Step 9: L-Homocysteine <=> L-Methionine. 5-Methyltetrahydropteroyltri-L-glutamate + L-Homocysteine <=> Tetrahydropteroyltri-L-glutamate + L-Methionine (R04405, EC 2.1.1.14). Catalysed by 5-methyltetrahydropteroyltriglutamate--homocysteine methyltransferase: CYJ17_0009580.

## Menaquinone biosynthesis, chorismate (+ polyprenyl-PP) => menaquinol (module M00116, partly present)
Step 1: Chorismate <=> Isochorismate (R01717, EC 5.4.4.2). Catalysed by menaquinone-specific isochorismate synthase: CYJ17_0008525.
Step 2: Isochorismate <=> 2-Succinyl-5-enolpyruvyl-6-hydroxy-3-cyclohexene-1-carboxylate. Isochorismate + 2-Oxoglutarate <=> 2-Succinyl-5-enolpyruvyl-6-hydroxy-3-cyclohexene-1-carboxylate + CO2 (R08165, EC 2.2.1.9). Catalysed by 2-succinyl-5-enolpyruvyl-6-hydroxy-3-cyclohexene-1-carboxylate synthase: menD (CYJ17_0008520).
Step 3: 2-Succinyl-5-enolpyruvyl-6-hydroxy-3-cyclohexene-1-carboxylate <=> (1R,6R)-6-Hydroxy-2-succinylcyclohexa-2,4-diene-1-carboxylate. Reaction R08166. No gene is listed for this step.
Step 4: (1R,6R)-6-Hydroxy-2-succinylcyclohexa-2,4-diene-1-carboxylate <=> 2-Succinylbenzoate. 2-Succinylbenzoate + H2O <=> (1R,6R)-6-Hydroxy-2-succinylcyclohexa-2,4-diene-1-carboxylate (R04031, EC 4.2.1.113). Catalysed by o-succinylbenzoate synthase: CYJ17_0008515.
Step 5: 2-Succinylbenzoate <=> 2-Succinylbenzoyl-CoA. ATP + 2-Succinylbenzoate + CoA <=> AMP + Diphosphate + 2-Succinylbenzoyl-CoA (R04030, EC 6.2.1.26). Catalysed by o-succinylbenzoate---CoA ligase: CYJ17_0008505.
Step 6: 2-Succinylbenzoyl-CoA <=> 1,4-Dihydroxy-2-naphthoyl-CoA. 2-Succinylbenzoyl-CoA <=> 1,4-Dihydroxy-2-naphthoyl-CoA + H2O (R07263, EC 4.1.3.36). Catalysed by naphthoate synthase: CYJ17_0008510.
Step 7: 1,4-Dihydroxy-2-naphthoyl-CoA <=> 1,4-Dihydroxy-2-naphthoate. Reaction R07262. No gene is listed for this step.
Step 8: 1,4-Dihydroxy-2-naphthoate + all-trans-Polyprenyl diphosphate <=> Demethylmenaquinol. all-trans-Polyprenyl diphosphate + 1,4-Dihydroxy-2-naphthoate <=> Demethylmenaquinol + Diphosphate + CO2 (R10757, EC 2.5.1.74). Catalysed by 1,4-dihydroxy-2-naphthoate polyprenyltransferase: CYJ17_0003810.
Step 9: Demethylmenaquinol <=> Menaquinol. Demethylmenaquinol + S-Adenosyl-L-methionine <=> Menaquinol + S-Adenosyl-L-homocysteine (R09736, EC 2.1.1.163). Catalysed by demethylmenaquinone methyltransferase / 2-methoxy-6-polyprenyl-1,4-benzoquinol methylase: CYJ17_0003820.

## Shikimate pathway, phosphoenolpyruvate + erythrose-4P => chorismate (module M00022, partly present)
Step 1: Phosphoenolpyruvate + D-Erythrose 4-phosphate <=> 2-Dehydro-3-deoxy-D-arabino-heptonate 7-phosphate. Phosphoenolpyruvate + D-Erythrose 4-phosphate + H2O <=> 2-Dehydro-3-deoxy-D-arabino-heptonate 7-phosphate + Orthophosphate (R01826, EC 2.5.1.54). Catalysed by 3-deoxy-7-phosphoheptulonate synthase: CYJ17_0007665.
Step 2: 2-Dehydro-3-deoxy-D-arabino-heptonate 7-phosphate <=> 3-Dehydroquinate. 2-Dehydro-3-deoxy-D-arabino-heptonate 7-phosphate <=> 3-Dehydroquinate + Orthophosphate (R03083, EC 4.2.3.4). Catalysed by 3-dehydroquinate synthase: aroB (CYJ17_0000845).
Step 3: 3-Dehydroquinate <=> 3-Dehydroshikimate. 3-Dehydroquinate <=> 3-Dehydroshikimate + H2O (R03084, EC 4.2.1.10). Catalysed by 3-dehydroquinate dehydratase I: aroD (CYJ17_0004035).
Step 4: 3-Dehydroshikimate <=> Shikimate. Reaction R02413. No gene is listed for this step.
Step 5: Shikimate <=> Shikimate 3-phosphate. ATP + Shikimate <=> ADP + Shikimate 3-phosphate (R02412, EC 2.7.1.71). Catalysed by shikimate kinase: CYJ17_0006640.
Step 6: Shikimate 3-phosphate <=> 5-O-(1-Carboxyvinyl)-3-phosphoshikimate. Phosphoenolpyruvate + Shikimate 3-phosphate <=> Orthophosphate + 5-O-(1-Carboxyvinyl)-3-phosphoshikimate (R03460, EC 2.5.1.19). Catalysed by 3-phosphoshikimate 1-carboxyvinyltransferase: aroA (CYJ17_0003890).
Step 7: 5-O-(1-Carboxyvinyl)-3-phosphoshikimate <=> Chorismate. 5-O-(1-Carboxyvinyl)-3-phosphoshikimate <=> Chorismate + Orthophosphate (R01714, EC 4.2.3.5). Catalysed by chorismate synthase: aroC (CYJ17_0006635).

## Trehalose biosynthesis, D-glucose-1P => trehalose (module M00565, partly present)
Step 1: D-Glucose 1-phosphate <=> ADP-glucose. ATP + D-Glucose 1-phosphate <=> Diphosphate + ADP-glucose (R00948, EC 2.7.7.27). Catalysed by glucose-1-phosphate adenylyltransferase: glgC (CYJ17_0007220).
Step 2: ADP-glucose <=> Amylose. Reaction R02421. No gene is listed for this step.
Step 3: Amylose <=> Starch (R02110, EC 2.4.1.18). Catalysed by 1,4-alpha-glucan branching enzyme: glgB (CYJ17_0004235).
Step 4: Starch <=> Maltodextrin. Starch + n H2O <=> (n+1) Maltodextrin (R11261, EC 3.2.1.68). Catalysed by isoamylase: glgX (CYJ17_0004265), glgX (CYJ17_0007530).
Step 5: Maltodextrin <=> 1-alpha-D-[(1->4)-alpha-D-Glucosyl](n-1)-alpha-D-glucopyranoside (R01824, EC 5.4.99.15). Catalysed by (1->4)-alpha-D-glucan 1-alpha-D-glucosylmutase: treY (CYJ17_0007535).
Step 6: 1-alpha-D-[(1->4)-alpha-D-Glucosyl](n-1)-alpha-D-glucopyranoside <=> alpha,alpha-Trehalose. 1-alpha-D-[(1->4)-alpha-D-Glucosyl](n-1)-alpha-D-glucopyranoside + H2O <=> alpha,alpha-Trehalose + Maltodextrin (R11256, EC 3.2.1.141). Catalysed by maltooligosyltrehalose trehalohydrolase: treZ (CYJ17_0007540).

## Guanine ribonucleotide biosynthesis, IMP => GDP,GTP (module M00050, partly present)
Step 1: IMP <=> Xanthosine 5'-phosphate. IMP + NAD+ + H2O <=> Xanthosine 5'-phosphate + NADH + H+ (R01130, EC 1.1.1.205). Catalysed by IMP dehydrogenase: CYJ17_0008420, guaB (CYJ17_0008460).
Step 2: Xanthosine 5'-phosphate <=> GMP. ATP + Xanthosine 5'-phosphate + Ammonia <=> AMP + Diphosphate + GMP (R01230, EC 6.3.5.2). Catalysed by GMP synthase (glutamine-hydrolysing): guaA (CYJ17_0008355). Alternatively: ATP + Xanthosine 5'-phosphate + L-Glutamine + H2O <=> AMP + Diphosphate + GMP + L-Glutamate (R01231, EC 6.3.5.2). Catalysed by GMP synthase (glutamine-hydrolysing): guaA.
Step 3: GMP <=> GDP. ATP + GMP <=> ADP + GDP (R00332, EC 2.7.4.8). Catalysed by guanylate kinase: gmk (CYJ17_0006670).
Step 4: GDP <=> GTP. Reaction R00330. No gene is listed for this step.

## Deoxyribonucleotide biosynthesis, ADP/GDP/CDP/UDP => dATP/dGTP/dCTP/dUTP (module M00053, partly present)
Step 1: ADP <=> dADP. dADP + Thioredoxin disulfide + H2O <=> Thioredoxin + ADP (R02017, EC 1.17.4.1). Catalysed by ribonucleoside-diphosphate reductase alpha chain: nrdE (CYJ17_0002710); ribonucleoside-diphosphate reductase beta chain: nrdF (CYJ17_0002730), nrdF (CYJ17_0003085).
Step 2: dADP <=> dATP. Reaction R01137. No gene is listed for this step.
Step 3: New starting compound: GDP <=> dGDP. dGDP + Thioredoxin disulfide + H2O <=> GDP + Thioredoxin (R02019, EC 1.17.4.1). Catalysed by ribonucleoside-diphosphate reductase alpha chain: nrdE; ribonucleoside-diphosphate reductase beta chain: nrdF.
Step 4: dGDP <=> dGTP. Reaction R01857. No gene is listed for this step.
Step 5: New starting compound: CDP <=> dCDP. dCDP + Thioredoxin disulfide + H2O <=> Thioredoxin + CDP (R02024, EC 1.17.4.1). Catalysed by ribonucleoside-diphosphate reductase alpha chain: nrdE; ribonucleoside-diphosphate reductase beta chain: nrdF.
Step 6: dCDP <=> dCTP. Reaction R02326. No gene is listed for this step.
Step 7: New starting compound: UDP <=> dUDP. dUDP + Thioredoxin disulfide + H2O <=> Thioredoxin + UDP (R02018, EC 1.17.4.1). Catalysed by ribonucleoside-diphosphate reductase alpha chain: nrdE; ribonucleoside-diphosphate reductase beta chain: nrdF.
Step 8: dUDP <=> dUTP. Reaction R02331. No gene is listed for this step.

## Fatty acid biosynthesis, initiation (module M00082, partly present)
Step 1: Acetyl-CoA <=> Malonyl-CoA. ATP + Acetyl-CoA + HCO3- <=> ADP + Orthophosphate + Malonyl-CoA (R00742, EC 6.4.1.2). Catalysed by acetyl-CoA/propionyl-CoA/long-chain acyl-CoA carboxylase, biotin carboxylase, biotin carboxyl carrier protein: CYJ17_0008180.
Step 2: Malonyl-CoA <=> Malonyl-[acyl-carrier protein]. Malonyl-CoA + Acyl-carrier protein <=> CoA + Malonyl-[acyl-carrier protein] (R01626, EC 2.3.1.-). Catalysed by fatty acid synthase, bacteria type: CYJ17_0008170.
Step 3: From the substrate of step 1: Acetyl-CoA <=> Acetyl-[acyl-carrier protein]. Acetyl-CoA + Acyl-carrier protein <=> CoA + Acetyl-[acyl-carrier protein] (R01624, EC 2.3.1.-). Catalysed by fatty acid synthase, bacteria type: CYJ17_0008170.
Step 4: Acetyl-[acyl-carrier protein] + Malonyl-[acyl-carrier protein] <=> Acetoacetyl-[acp]. Reaction R04355 (CYJ17_0008170), as in step 1 of module M00083.

## Adenine ribonucleotide degradation, AMP => Urate (module M00958, partly present)
Step 1: AMP <=> IMP. Reaction R00181. No gene is listed for this step.
Step 2: IMP <=> Inosine. IMP + H2O <=> Inosine + Orthophosphate (R01126, EC 3.1.3.5). Catalysed by 5'-nucleotidase: CYJ17_0008465; 5'-nucleotidase: CYJ17_0000885.
Step 3: From the substrate of step 1: AMP <=> Adenosine. AMP + H2O <=> Adenosine + Orthophosphate (R00183, EC 3.1.3.5). Catalysed by 5'-nucleotidase: CYJ17_0008465; 5'-nucleotidase: CYJ17_0000885.
Step 4: Adenosine <=> Inosine. Adenosine + H2O <=> Inosine + Ammonia (R01560, EC 3.5.4.4). Catalysed by adenosine deaminase: CYJ17_0008850; purine-nucleoside/S-methyl-5'-thioadenosine phosphorylase / adenosine deaminase: CYJ17_0005845.
Step 5: Inosine <=> Hypoxanthine. Inosine + Orthophosphate <=> Hypoxanthine + alpha-D-Ribose 1-phosphate (R01863, EC 2.4.2.1). Catalysed by purine-nucleoside/S-methyl-5'-thioadenosine phosphorylase / adenosine deaminase: CYJ17_0005845.
Step 6: Hypoxanthine <=> Xanthine. Reaction R01768 or R01769. No gene is listed for this step.
Step 7: Xanthine <=> Urate. Reaction R02103 or R02107. No gene is listed for this step.

## Phenylalanine biosynthesis, chorismate => phenylpyruvate => phenylalanine (module M00024, partly present)
Step 1: Chorismate <=> Prephenate (R01715, EC 5.4.99.5). Catalysed by chorismate mutase: CYJ17_0005265.
Step 2: Prephenate <=> Phenylpyruvate. Prephenate <=> Phenylpyruvate + H2O + CO2 (R01373, EC 4.2.1.51). Catalysed by prephenate dehydratase: pheA (CYJ17_0002785).
Step 3: Phenylpyruvate <=> L-Phenylalanine. L-Phenylalanine + 2-Oxoglutarate <=> Phenylpyruvate + L-Glutamate (R00694, EC 2.6.1.1, 2.6.1.9). Catalysed by aspartate aminotransferase: CYJ17_0008835; histidinol-phosphate aminotransferase: CYJ17_0003020.

## Tyrosine biosynthesis, chorismate => HPP => tyrosine (module M00025, partly present)
Step 1: Chorismate <=> Prephenate. Reaction R01715 (CYJ17_0005265), as in step 1 of module M00024.
Step 2: Prephenate <=> 3-(4-Hydroxyphenyl)pyruvate. Prephenate + NAD+ <=> 3-(4-Hydroxyphenyl)pyruvate + CO2 + NADH + H+ (R01728, EC 1.3.1.12). Catalysed by prephenate dehydrogenase: CYJ17_0006935.
Step 3: 3-(4-Hydroxyphenyl)pyruvate <=> L-Tyrosine. L-Tyrosine + 2-Oxoglutarate <=> 3-(4-Hydroxyphenyl)pyruvate + L-Glutamate (R00734, EC 2.6.1.1, 2.6.1.9). Catalysed by aspartate aminotransferase: CYJ17_0008835; histidinol-phosphate aminotransferase: CYJ17_0003020.

## Adenine ribonucleotide biosynthesis, IMP => ADP,ATP (module M00049, partly present)
Step 1: IMP <=> N6-(1,2-Dicarboxyethyl)-AMP. GTP + IMP + L-Aspartate <=> GDP + Orthophosphate + N6-(1,2-Dicarboxyethyl)-AMP (R01135, EC 6.3.4.4). Catalysed by adenylosuccinate synthase: CYJ17_0001465.
Step 2: N6-(1,2-Dicarboxyethyl)-AMP <=> AMP. N6-(1,2-Dicarboxyethyl)-AMP <=> Fumarate + AMP (R01083, EC 4.3.2.2). Catalysed by adenylosuccinate lyase: purB (CYJ17_0003010).
Step 3: AMP <=> ADP. ATP + AMP <=> 2 ADP (R00127, EC 2.7.4.3). Catalysed by adenylate kinase: CYJ17_0008625.
Step 4: ADP <=> ATP. Reaction R00331. No gene is listed for this step.

## Isoleucine biosynthesis, pyruvate => 2-oxobutanoate (module M00535, partly present)
Step 1: Pyruvate <=> (R)-2-Methylmalate. Reaction R07399. No gene is listed for this step.
Step 2: (R)-2-Methylmalate <=> 2-Methylmaleate. (R)-2-Methylmalate <=> 2-Methylmaleate + H2O (R03896, EC 4.2.1.35). Catalysed by 3-isopropylmalate/(R)-2-methylmalate dehydratase large subunit: leuC; 3-isopropylmalate/(R)-2-methylmalate dehydratase small subunit: leuD.
Step 3: 2-Methylmaleate <=> D-erythro-3-Methylmalate. 2-Methylmaleate + H2O <=> D-erythro-3-Methylmalate (R03898, EC 4.2.1.35). Catalysed by 3-isopropylmalate/(R)-2-methylmalate dehydratase large subunit: leuC; 3-isopropylmalate/(R)-2-methylmalate dehydratase small subunit: leuD.
Step 4: D-erythro-3-Methylmalate <=> 2-Oxobutanoate. 2-Oxobutanoate + CO2 + NADH + H+ <=> D-erythro-3-Methylmalate + NAD+ (R00994, EC 1.1.1.85). Catalysed by 3-isopropylmalate dehydrogenase: CYJ17_0004820.

## Ascorbate degradation, ascorbate => D-xylulose-5P (module M00550, partly present)
Step 1: Ascorbate <=> L-Ascorbate 6-phosphate. Reaction R07671. No gene is listed for this step.
Step 2: L-Ascorbate 6-phosphate <=> 3-Dehydro-L-gulonate 6-phosphate. Reaction R07677. No gene is listed for this step.
Step 3: 3-Dehydro-L-gulonate 6-phosphate <=> L-Xylulose 5-phosphate. 3-Dehydro-L-gulonate 6-phosphate + H+ <=> L-Xylulose 5-phosphate + CO2 (R07125, EC 4.1.1.85). Catalysed by 3-dehydro-L-gulonate-6-phosphate decarboxylase: CYJ17_0002875.
Step 4: L-Xylulose 5-phosphate <=> L-Ribulose 5-phosphate. L-Ribulose 5-phosphate <=> L-Xylulose 5-phosphate (R03244, EC 5.1.3.22). Catalysed by L-ribulose-5-phosphate 3-epimerase: CYJ17_0002880.
Step 5: L-Ribulose 5-phosphate <=> D-Xylulose 5-phosphate (R05850, EC 5.1.3.4). Catalysed by L-ribulose-5-phosphate 4-epimerase: CYJ17_0002885.

## Pyrimidine deoxyribonucleotide biosynthesis, UDP => dTTP (module M00938, partly present)
Step 1: UDP <=> dUDP. Reaction R02018 (nrdE, nrdF), as in step 7 of module M00053.
Step 2: dUDP <=> dUTP. Reaction R02331. No gene is listed for this step.
Step 3: dUTP <=> dUMP. Reaction R02100. No gene is listed for this step.
Step 4: dUMP <=> dTMP. dUMP + 5,10-Methylenetetrahydrofolate <=> Dihydrofolate + dTMP (R02101, EC 2.1.1.45). Catalysed by thymidylate synthase: CYJ17_0004610.
Step 5: dTMP <=> dTDP. ATP + dTMP <=> ADP + dTDP (R02094, EC 2.7.4.9). Catalysed by dTMP kinase: tmk (CYJ17_0000740).
Step 6: dTDP <=> dTTP. Reaction R02093. No gene is listed for this step.

## C1-unit interconversion, prokaryotes (module M00140, partly present)
Step 1: Tetrahydrofolate <=> 5,10-Methylenetetrahydrofolate. 5,10-Methylenetetrahydrofolate + Glycine + H2O <=> Tetrahydrofolate + L-Serine (R00945, EC 2.1.2.1). Catalysed by glycine hydroxymethyltransferase: glyA (CYJ17_0008140).
Step 2: 5,10-Methylenetetrahydrofolate <=> 5,10-Methenyltetrahydrofolate. Reaction R01220. No gene is listed for this step.
Step 3: 5,10-Methenyltetrahydrofolate <=> 10-Formyltetrahydrofolate. Reaction R01655. No gene is listed for this step.
Step 4: 10-Formyltetrahydrofolate <=> Tetrahydrofolate. Tetrahydrofolate + Formate + ATP <=> ADP + Orthophosphate + 10-Formyltetrahydrofolate (R00943, EC 6.3.4.3). Catalysed by formate--tetrahydrofolate ligase: CYJ17_0000990.

## C4-dicarboxylic acid cycle, NADP - malic enzyme type (module M00172, partly present)
Step 1: Phosphoenolpyruvate <=> Oxaloacetate. Orthophosphate + Oxaloacetate <=> H2O + Phosphoenolpyruvate + CO2 (R00345, EC 4.1.1.31). Catalysed by phosphoenolpyruvate carboxylase: ppc (CYJ17_0006865).
Step 2: Oxaloacetate <=> (S)-Malate. Reaction R00343. No gene is listed for this step.
Step 3: (S)-Malate <=> Pyruvate + CO2. Reaction R00216. No gene is listed for this step.
Step 4: Pyruvate <=> Phosphoenolpyruvate. ATP + Pyruvate + Orthophosphate <=> AMP + Phosphoenolpyruvate + Diphosphate (R00206, EC 2.7.9.1). Catalysed by pyruvate, orthophosphate dikinase: ppdK (CYJ17_0000985).

## Glycogen degradation, glycogen => glucose-6P (module M00855, partly present)
Step 1: Starch <=> D-Glucose 1-phosphate. Starch + Orthophosphate <=> Amylose + D-Glucose 1-phosphate (R02111, EC 2.4.1.1). Catalysed by glycogen phosphorylase: CYJ17_0001470; 4-alpha-glucanotransferase: malQ (CYJ17_0005110).
Step 2: D-Glucose 1-phosphate <=> D-Glucose 6-phosphate (R08639, EC 5.4.2.2). Catalysed by phosphoglucomutase: pgm (CYJ17_0002940).

## Guanine ribonucleotide degradation, GMP => Urate (module M00959, partly present)
Step 1: GMP <=> Guanosine. GMP + H2O <=> Guanosine + Orthophosphate (R01227, EC 3.1.3.5). Catalysed by 5'-nucleotidase: CYJ17_0008465; 5'-nucleotidase: CYJ17_0000885.
Step 2: Guanosine <=> Guanine. Guanosine + Orthophosphate <=> Guanine + alpha-D-Ribose 1-phosphate (R02147, EC 2.4.2.1). Catalysed by purine-nucleoside/S-methyl-5'-thioadenosine phosphorylase / adenosine deaminase: CYJ17_0005845.
Step 3: Guanine <=> Xanthine. Reaction R01676. No gene is listed for this step.
Step 4: Xanthine <=> Urate. Reaction R02103 or R02107. No gene is listed for this step.

## GDP-Man biosynthesis, Fru-6P => GDP-Man (module M01000, partly present)
Step 1: D-Fructose 6-phosphate <=> D-Mannose 6-phosphate. D-Mannose 6-phosphate <=> D-Fructose 6-phosphate (R00772, EC 5.3.1.8). Catalysed by mannose-6-phosphate isomerase: manA (CYJ17_0000160).
Step 2: D-Mannose 6-phosphate <=> D-Mannose 1-phosphate. Reaction R01818. No gene is listed for this step.
Step 3: D-Mannose 1-phosphate <=> GDP-mannose. GTP + D-Mannose 1-phosphate <=> Diphosphate + GDP-mannose (R00885, EC 2.7.7.13). Catalysed by mannose-1-phosphate guanylyltransferase: CYJ17_0008120.

## Further reactions
3-Oxohexanoyl-CoA <=> Butanoyl-CoA + Acetyl-CoA. Acetyl-CoA + Butanoyl-CoA <=> CoA + 3-Oxohexanoyl-CoA (R01177, EC 2.3.1.9). Catalysed by acetyl-CoA C-acetyltransferase: CYJ17_0004815.
Propenoyl-CoA <=> Propanoyl-CoA. Propanoyl-CoA + NADP+ <=> Propenoyl-CoA + NADPH + H+ (R00919, EC 1.3.1.-). Catalysed by acrylyl-CoA reductase (NADPH): CYJ17_0003050.
Propanoyl-CoA <=> (S)-Methylmalonyl-CoA. ATP + Propanoyl-CoA + HCO3- <=> ADP + Orthophosphate + (S)-Methylmalonyl-CoA (R01859, EC 6.4.1.3). Catalysed by acetyl-CoA/propionyl-CoA/long-chain acyl-CoA carboxylase, biotin carboxylase, biotin carboxyl carrier protein: CYJ17_0008180.
Fumarate <=> (S)-Malate. (S)-Malate <=> Fumarate + H2O (R01082, EC 4.2.1.2). Catalysed by fumarate hydratase, class II: CYJ17_0004595.
Acetaldehyde <=> Acetyl-CoA. Acetaldehyde + CoA + NAD+ <=> Acetyl-CoA + NADH + H+ (R00228, EC 1.2.1.10). Catalysed by acetaldehyde dehydrogenase / alcohol dehydrogenase: adhE (CYJ17_0000470).
2-Oxoglutarate <=> L-Glutamate. L-Glutamate + NADP+ + H2O <=> 2-Oxoglutarate + Ammonia + NADPH + H+ (R00248, EC 1.4.1.4). Catalysed by glutamate dehydrogenase (NADP+): gdhA (CYJ17_0001455).
D-Erythrose 4-phosphate + Glycerone phosphate <=> Sedoheptulose 1,7-bisphosphate. Sedoheptulose 1,7-bisphosphate <=> Glycerone phosphate + D-Erythrose 4-phosphate (R01829, EC 4.1.2.13). Catalysed by fructose-bisphosphate aldolase, class II: fbaA.
L-Methionine <=> S-Adenosyl-L-methionine. Orthophosphate + Diphosphate + S-Adenosyl-L-methionine <=> ATP + L-Methionine + H2O (R00177, EC 2.5.1.6). Catalysed by S-adenosylmethionine synthetase: metK (CYJ17_0006685).
5'-Methylthioadenosine <=> S-Methyl-5-thio-D-ribose 1-phosphate. 5'-Methylthioadenosine + Orthophosphate <=> Adenine + S-Methyl-5-thio-D-ribose 1-phosphate (R01402, EC 2.4.2.28). Catalysed by 5'-methylthioadenosine phosphorylase: CYJ17_0004580; purine-nucleoside/S-methyl-5'-thioadenosine phosphorylase / adenosine deaminase: CYJ17_0005845.
S-Methyl-5-thio-D-ribose 1-phosphate <=> S-Methyl-5-thio-D-ribulose 1-phosphate (R04420, EC 5.3.1.23). Catalysed by methylthioribose-1-phosphate isomerase: mtnA (CYJ17_0004535).
1-(5-Phospho-D-ribosyl)-5-amino-4-imidazolecarboxylate <=> 1-(5'-Phosphoribosyl)-5-amino-4-(N-succinocarboxamide)-imidazole. ATP + 1-(5-Phospho-D-ribosyl)-5-amino-4-imidazolecarboxylate + L-Aspartate <=> ADP + Orthophosphate + 1-(5'-Phosphoribosyl)-5-amino-4-(N-succinocarboxamide)-imidazole (R04591, EC 6.3.2.6). Catalysed by phosphoribosylaminoimidazole-succinocarboxamide synthase: CYJ17_0001460.
1-(5'-Phosphoribosyl)-5-amino-4-(N-succinocarboxamide)-imidazole <=> 1-(5'-Phosphoribosyl)-5-amino-4-imidazolecarboxamide. 1-(5'-Phosphoribosyl)-5-amino-4-(N-succinocarboxamide)-imidazole <=> Fumarate + 1-(5'-Phosphoribosyl)-5-amino-4-imidazolecarboxamide (R04559, EC 4.3.2.2). Catalysed by adenylosuccinate lyase: purB.
Dolichyl phosphate D-mannose + [Protein]-L-serine <=> (Man)1 (Ser/Thr)1. Dolichyl phosphate D-mannose + [Protein]-L-serine <=> Dolichyl phosphate + G13027 (R07620, EC 2.4.1.109). Catalysed by dolichyl-phosphate-mannose-protein mannosyltransferase: CYJ17_0009570.
5-Oxopentanoate <=> Glutarate. 5-Oxopentanoate + NAD+ + H2O <=> Glutarate + NADH + H+ (R02401, EC 1.2.1.20). Catalysed by succinate-semialdehyde dehydrogenase / glutarate-semialdehyde dehydrogenase: CYJ17_0000010, CYJ17_0008330, CYJ17_0008745.
L-2-Aminoadipate <=> 2-Oxoadipate. L-2-Aminoadipate + 2-Oxoglutarate <=> 2-Oxoadipate + L-Glutamate (R01939, EC 2.6.1.39). Catalysed by 2-aminoadipate transaminase: CYJ17_0002190.
5-(5-Phospho-D-ribosylaminoformimino)-1-(5-phosphoribosyl)-imidazole-4-carboxamide <=> N-(5'-Phospho-D-1'-ribulosylformimino)-5-amino-1-(5''-phospho-D-ribosyl)-4-imidazolecarboxamide (R04640, EC 5.3.1.16). Catalysed by phosphoribosyl isomerase A: CYJ17_0006510.
3-(Imidazol-4-yl)-2-oxopropyl phosphate <=> L-Histidinol phosphate. L-Histidinol phosphate + 2-Oxoglutarate <=> 3-(Imidazol-4-yl)-2-oxopropyl phosphate + L-Glutamate (R03243, EC 2.6.1.9). Catalysed by histidinol-phosphate aminotransferase: CYJ17_0003020.
L-Histidinol phosphate <=> L-Histidinol. L-Histidinol phosphate + H2O <=> L-Histidinol + Orthophosphate (R03013, EC 3.1.3.15). Catalysed by histidinol-phosphatase: CYJ17_0003880.
D-Glycerate <=> 2-Phospho-D-glycerate. D-Glycerate + ATP <=> 2-Phospho-D-glycerate + ADP (R08572, EC 2.7.1.165). Catalysed by glycerate 2-kinase: CYJ17_0002650.
L-Glutamate <=> L-Glutamyl-tRNA(Glu). tRNA(Glu) + L-Glutamate + ATP <=> L-Glutamyl-tRNA(Glu) + Diphosphate + AMP (R05578, EC 6.1.1.17). Catalysed by glutamyl-tRNA synthetase: gluQRS (CYJ17_0003450), gltX (CYJ17_0006100).
Protoporphyrin <=> Heme. Protoporphyrin + Fe2+ <=> Heme + 2 H+ (R00310, EC 4.98.1.1). Catalysed by protoporphyrin/coproporphyrin ferrochelatase: CYJ17_0005025.
2-Phosphoglycolate <=> Glycolate. 2-Phosphoglycolate + H2O <=> Glycolate + Orthophosphate (R01334, EC 3.1.3.18). Catalysed by phosphoglycolate phosphatase: CYJ17_0007830.
Glyoxylate + L-Glutamate <=> 2-Oxoglutarate + Glycine. Glycine + 2-Oxoglutarate <=> Glyoxylate + L-Glutamate (R00372, EC 2.6.1.-). Catalysed by 2-aminoadipate transaminase: CYJ17_0002190.
Glyoxylate <=> Glycine. L-Alanine + Glyoxylate <=> Pyruvate + Glycine (R00369, EC 2.6.1.-). Catalysed by 2-aminoadipate transaminase: CYJ17_0002190.
Glycine <=> Ammonia. Glycine + Tetrahydrofolate + NAD+ <=> 5,10-Methylenetetrahydrofolate + Ammonia + CO2 + NADH + H+ (R01221, EC 1.4.1.27). Catalysed by dihydrolipoyl dehydrogenase: lpdA (CYJ17_0007715).
